Gut microbiome atlas model msp_0814: Riboflavin metabolism
Organism: Lachnoclostridium sp. An138 (metagenomic species pangenome msp_0814)
8 reactions.
The model file names no subsystems; reactions are grouped by the subsystem or pathway that their identifiers have in BiGG, VMH, KEGG or MetaCyc, so a group may be only a fragment of its pathway.

reaction | equation | compartment | EC | gene rule | PMID
rxn00300: GTP 7,8-8,9-dihydrolase (pyrophosphate-forming) | 3 H2O + GTP -> PPi + Formate + H+ + 2,5-Diamino-6-(5'-phosphoribosylamino)-4-pyrimidineone | cytosol | 3.5.4.25 | - | -
rxn02475: 2,5-Diamino-6-hydroxy-4-(5-phosphoribosylamino)-pyrimidine | H2O + H+ + 2,5-Diamino-6-(5'-phosphoribosylamino)-4-pyrimidineone -> NH3 + 5-Amino-6--5-phosphoribosylaminouracil | cytosol | 3.5.4.26 | - | -
rxn02474: 5-amino-6-(5-phosphoribitylamino)uracil:NADP+ 1'-oxidoreductase | NADPH + H+ + 5-Amino-6--5-phosphoribosylaminouracil -> NADP + 5-Amino-6--5-phosphoribitylaminouracil | cytosol | 1.1.1.193 | - | -
rxn05039: pyrimidine phosphatase | H2O + 5-Amino-6--5-phosphoribitylaminouracil -> Phosphate + H+ + 4--1-D-Ribitylamino-5-aminouracil | cytosol | 3.1.3.- | - | -
rxn05040: 3,4-Dihydroxy-2-butanone 4-phosphate synthase | D-Ribulose5-phosphate -> Formate + H+ + 3-4-dihydroxy-2-butanone4-phosphate | cytosol | 4.1.99.12 | - | -
rxn00122: ATP:FMN adenylyltransferase | ATP + FMN -> PPi + FAD | cytosol | 2.7.7.2 | - | -
rxn00391: Riboflavin-5-phosphate phosphohydrolase (acid optimum) | H2O + FMN -> Phosphate + H+ + Riboflavin | cytosol | 3.1.3.2 | - | -
rxn00392: ATP:riboflavin 5'-phosphotransferase | ATP + Riboflavin -> ADP + FMN | cytosol | 2.7.1.26 | - | -